Histidine metabolism in an organism or community that the file does not name
Subsystem of S22_minglc_871_04-11-2021 (andreas-wagner-uzh/community-assembly-2022), a genome-scale metabolic model of an organism or community that the file does not name. It holds 4 reactions.
The model file names no subsystems; reactions are grouped by the subsystem or pathway that their identifiers have in BiGG, VMH, KEGG or MetaCyc, so a group may be only a fragment of its pathway.

1. N(pai)-Methyl-L-histidine:beta-alanine ligase (AMP-forming)
   ATP + ala-B + 1-Methylhistidine → PPi + AMP + Anserine  (cytosol)

2. rxn00862
   2-Oxoglutarate + L-Histidine ⇌ L-Glutamate + Imidazole pyruvate  (cytosol)

3. imidazole-4-acetate,NADH:oxygen oxidoreductase (5-hydroxylating)
   NADH + O2 + H+ + 4-Imidazoleacetate → H2O + NAD + Imidazolone acetate  (cytosol)

4. N-Formimino-L-aspartate iminohydrolase
   H2O + N-Formimino-L-aspartate → NH3 + N-Formyl-L-aspartate  (cytosol)